Nucleotide metabolism - Ferrimonas balearica
KEGG pathway fbl01232
Organism: Ferrimonas balearica (Prokaryotes > Bacteria > other Gammaproteobacteria > Ferrimonas)
The steps and any description are KEGG's general ones. This genome's genes are matched to them by orthology.
Class: Pathway map

## Deoxyribonucleotide biosynthesis, ADP/GDP/CDP/UDP => dATP/dGTP/dCTP/dUTP (module M00053, complete in this genome)
1. ADP => dADP. dADP + Thioredoxin disulfide + H2O <=> Thioredoxin + ADP (R02017, EC 1.17.4.1). Catalysed by ribonucleoside-diphosphate reductase alpha chain: Fbal_1946; ribonucleoside-diphosphate reductase beta chain: Fbal_1947.
2. dADP <=> dATP. ATP + dADP <=> ADP + dATP (R01137, EC 2.7.4.6). Catalysed by nucleoside-diphosphate kinase: Fbal_2752.
3. New starting compound: GDP => dGDP. dGDP + Thioredoxin disulfide + H2O <=> GDP + Thioredoxin (R02019, EC 1.17.4.1). Catalysed by ribonucleoside-diphosphate reductase alpha chain: Fbal_1946; ribonucleoside-diphosphate reductase beta chain: Fbal_1947.
4. dGDP <=> dGTP. ATP + dGDP <=> ADP + dGTP (R01857, EC 2.7.4.6). Catalysed by nucleoside-diphosphate kinase: Fbal_2752.
5. New starting compound: CDP => dCDP. dCDP + Thioredoxin disulfide + H2O <=> Thioredoxin + CDP (R02024, EC 1.17.4.1). Catalysed by ribonucleoside-diphosphate reductase alpha chain: Fbal_1946; ribonucleoside-diphosphate reductase beta chain: Fbal_1947.
6. dCDP <=> dCTP. ATP + dCDP <=> ADP + dCTP (R02326, EC 2.7.4.6). Catalysed by nucleoside-diphosphate kinase: Fbal_2752.
7. New starting compound: UDP <=> dUDP. dUDP + Thioredoxin disulfide + H2O <=> Thioredoxin + UDP (R02018, EC 1.17.4.1). Catalysed by ribonucleoside-diphosphate reductase alpha chain: Fbal_1946; ribonucleoside-diphosphate reductase beta chain: Fbal_1947.
8. dUDP <=> dUTP. ATP + dUDP <=> ADP + dUTP (R02331, EC 2.7.4.6). Catalysed by nucleoside-diphosphate kinase: Fbal_2752.

## Pyrimidine deoxyribonucleotide biosynthesis, UDP => dTTP (module M00938, complete in this genome)
1. UDP <=> dUDP. Reaction R02018 (Fbal_1946, Fbal_1947), as in step 7 of module M00053.
2. dUDP <=> dUTP. Reaction R02331 (Fbal_2752), as in step 8 of module M00053.
3. dUTP => dUMP. dUTP + H2O <=> dUMP + Diphosphate (R02100, EC 3.6.1.23). Catalysed by dUTP diphosphatase: Fbal_0130.
4. dUMP => dTMP. dUMP + 5,10-Methylenetetrahydrofolate <=> Dihydrofolate + dTMP (R02101, EC 2.1.1.45). Catalysed by thymidylate synthase: Fbal_0717.
5. dTMP => dTDP. ATP + dTMP <=> ADP + dTDP (R02094, EC 2.7.4.9). Catalysed by dTMP kinase: Fbal_1862.
6. dTDP <=> dTTP. ATP + dTDP <=> ADP + dTTP (R02093, EC 2.7.4.6). Catalysed by nucleoside-diphosphate kinase: Fbal_2752.

## Guanine ribonucleotide biosynthesis, IMP => GDP,GTP (module M00050, complete in this genome)
1. IMP => Xanthosine 5'-phosphate. IMP + NAD+ + H2O <=> Xanthosine 5'-phosphate + NADH + H+ (R01130, EC 1.1.1.205). Catalysed by IMP dehydrogenase: Fbal_2739.
2. Xanthosine 5'-phosphate => GMP. ATP + Xanthosine 5'-phosphate + Ammonia <=> AMP + Diphosphate + GMP (R01230, EC 6.3.5.2). Catalysed by GMP synthase (glutamine-hydrolysing): Fbal_1418, Fbal_2738. Alternatively: ATP + Xanthosine 5'-phosphate + L-Glutamine + H2O <=> AMP + Diphosphate + GMP + L-Glutamate (R01231, EC 6.3.5.2). Catalysed by GMP synthase (glutamine-hydrolysing): Fbal_1418, Fbal_2738.
3. GMP <=> GDP. ATP + GMP <=> ADP + GDP (R00332, EC 2.7.4.8). Catalysed by guanylate kinase: Fbal_0112.
4. GDP <=> GTP. ATP + GDP <=> ADP + GTP (R00330, EC 2.7.4.6). Catalysed by nucleoside-diphosphate kinase: Fbal_2752.

## Pyrimidine ribonucleotide biosynthesis, UMP => UDP/UTP,CDP/CTP (module M00052, complete in this genome)
1. UMP <=> UDP. ATP + UMP <=> ADP + UDP (R00158, EC 2.7.4.22). Catalysed by uridylate kinase: Fbal_0954.
2. UDP <=> UTP. ATP + UDP <=> ADP + UTP (R00156, EC 2.7.4.6). Catalysed by nucleoside-diphosphate kinase: Fbal_2752.
3. UTP => CTP. ATP + UTP + Ammonia <=> ADP + Orthophosphate + CTP (R00571, EC 6.3.4.2). Catalysed by CTP synthase: Fbal_0844. Alternatively: ATP + UTP + L-Glutamine + H2O <=> ADP + Orthophosphate + CTP + L-Glutamate (R00573, EC 6.3.4.2). Catalysed by CTP synthase: Fbal_0844.
4. CTP <=> CDP. ATP + CDP <=> ADP + CTP (R00570, EC 2.7.4.6). Catalysed by nucleoside-diphosphate kinase: Fbal_2752.

## Adenine ribonucleotide biosynthesis, IMP => ADP,ATP (module M00049, complete in this genome)
1. IMP => N6-(1,2-Dicarboxyethyl)-AMP. GTP + IMP + L-Aspartate <=> GDP + Orthophosphate + N6-(1,2-Dicarboxyethyl)-AMP (R01135, EC 6.3.4.4). Catalysed by adenylosuccinate synthase: Fbal_0521.
2. N6-(1,2-Dicarboxyethyl)-AMP => AMP. N6-(1,2-Dicarboxyethyl)-AMP <=> Fumarate + AMP (R01083, EC 4.3.2.2). Catalysed by adenylosuccinate lyase: Fbal_1996.
3. AMP <=> ADP. ATP + AMP <=> 2 ADP (R00127, EC 2.7.4.3). Catalysed by adenylate kinase: Fbal_1187.
4. ADP <=> ATP. ATP + NDP <=> ADP + Nucleoside triphosphate (R00331, EC 2.7.4.6). Catalysed by nucleoside-diphosphate kinase: Fbal_2752.

## Adenine ribonucleotide degradation, AMP => Urate (module M00958, partly present)
1. AMP => IMP. Reaction R00181. No gene is listed for this step.
2. IMP => Inosine. IMP + H2O <=> Inosine + Orthophosphate (R01126, EC 3.1.3.5). Catalysed by 5'-nucleotidase: Fbal_1250; 5'/3'-nucleotidase: 5'-nucleotidase (Fbal_0850).
3. From the substrate of step 1: AMP => Adenosine. AMP + H2O <=> Adenosine + Orthophosphate (R00183, EC 3.1.3.5). Catalysed by 5'-nucleotidase: Fbal_1250; 5'/3'-nucleotidase: 5'-nucleotidase.
4. Adenosine => Inosine. Adenosine + H2O <=> Inosine + Ammonia (R01560, EC 3.5.4.4). Catalysed by adenosine deaminase: Fbal_2181; purine-nucleoside/S-methyl-5'-thioadenosine phosphorylase / adenosine deaminase: Fbal_0801.
5. Inosine <=> Hypoxanthine. Inosine + Orthophosphate <=> Hypoxanthine + alpha-D-Ribose 1-phosphate (R01863, EC 2.4.2.1). Catalysed by purine-nucleoside phosphorylase: Fbal_1222; purine-nucleoside phosphorylase: Fbal_2102, Fbal_2854; purine-nucleoside/S-methyl-5'-thioadenosine phosphorylase / adenosine deaminase: Fbal_0801.
6. Hypoxanthine => Xanthine. Reaction R01768 or R01769. No gene is listed for this step.
7. Xanthine => Urate. Reaction R02103 or R02107. No gene is listed for this step.

## Guanine ribonucleotide degradation, GMP => Urate (module M00959, partly present)
1. GMP => Guanosine. GMP + H2O <=> Guanosine + Orthophosphate (R01227, EC 3.1.3.5). Catalysed by 5'-nucleotidase: Fbal_1250; 5'/3'-nucleotidase: 5'-nucleotidase.
2. Guanosine <=> Guanine. Guanosine + Orthophosphate <=> Guanine + alpha-D-Ribose 1-phosphate (R02147, EC 2.4.2.1). Catalysed by purine-nucleoside phosphorylase: Fbal_1222; purine-nucleoside phosphorylase: Fbal_2102, Fbal_2854; purine-nucleoside/S-methyl-5'-thioadenosine phosphorylase / adenosine deaminase: Fbal_0801.
3. Guanine => Xanthine. Guanine + H2O <=> Xanthine + Ammonia (R01676, EC 3.5.4.3). Catalysed by guanine deaminase: Fbal_1320.
4. Xanthine => Urate. Reaction R02103 or R02107. No gene is listed for this step.

## Further reactions
  AMP => Adenine. AMP + H2O <=> Adenine + D-Ribose 5-phosphate (R00182, EC 3.2.2.4). Catalysed by pyrimidine/purine-5'-nucleotide nucleosidase: Fbal_2807.
  Adenine <=> AMP. AMP + Diphosphate <=> Adenine + 5-Phospho-alpha-D-ribose 1-diphosphate (R00190, EC 2.4.2.7). Catalysed by adenine phosphoribosyltransferase: Fbal_1180.
  Adenine => Hypoxanthine. Adenine + H2O <=> Hypoxanthine + Ammonia (R01244, EC 3.5.4.2). Catalysed by adenine deaminase: Fbal_3126.
  Hypoxanthine => IMP. IMP + Diphosphate <=> Hypoxanthine + 5-Phospho-alpha-D-ribose 1-diphosphate (R01132, EC 2.4.2.8). Catalysed by hypoxanthine phosphoribosyltransferase: Fbal_0584.
  GMP => IMP. IMP + Ammonia + NADP+ <=> GMP + NADPH + H+ (R01134, EC 1.7.1.7). Catalysed by GMP reductase: Fbal_0005.
  dGTP => Deoxyguanosine. dGTP + H2O <=> Deoxyguanosine + Triphosphate (R01856, EC 3.1.5.1). Catalysed by dGTPase: Fbal_2375.
  dGMP => Deoxyguanosine. dGMP + H2O <=> Deoxyguanosine + Orthophosphate (R01968, EC 3.1.3.5, 3.1.3.89). Catalysed by 5'-nucleotidase: Fbal_1250; 5'/3'-nucleotidase: 5'-nucleotidase; 5'-deoxynucleotidase: Fbal_0710, Fbal_2374.
  Deoxyguanosine <=> Guanine. Deoxyguanosine + Orthophosphate <=> Guanine + 2-Deoxy-D-ribose 1-phosphate (R01969, EC 2.4.2.1). Catalysed by purine-nucleoside phosphorylase: Fbal_1222; purine-nucleoside phosphorylase: Fbal_2102, Fbal_2854.
  Guanine => GMP. GMP + Diphosphate <=> Guanine + 5-Phospho-alpha-D-ribose 1-diphosphate (R01229, EC 2.4.2.22, 2.4.2.8). Catalysed by hypoxanthine phosphoribosyltransferase: Fbal_0584; xanthine phosphoribosyltransferase: Fbal_2728.
  dGMP <=> dGDP. ATP + dGMP <=> ADP + dGDP (R02090, EC 2.7.4.8). Catalysed by guanylate kinase: Fbal_0112.
  CMP => Cytosine. CMP + H2O <=> Cytosine + D-Ribose 5-phosphate (R00510, EC 3.2.2.10). Catalysed by pyrimidine/purine-5'-nucleotide nucleosidase: Fbal_2807.
  Cytosine => Uracil. Cytosine + H2O <=> Uracil + Ammonia (R00974, EC 3.5.4.1). Catalysed by cytosine/creatinine deaminase: Fbal_2173.
  Uracil => UMP. UMP + Diphosphate <=> Uracil + 5-Phospho-alpha-D-ribose 1-diphosphate (R00966, EC 2.4.2.9). Catalysed by uracil phosphoribosyltransferase: Fbal_1255.
  UMP => Uridine. UMP + H2O <=> Uridine + Orthophosphate (R00963, EC 3.1.3.5, 3.1.3.-). Catalysed by 5'-nucleotidase: Fbal_1250; 5'/3'-nucleotidase: 5'-nucleotidase; pyrimidine 5'-nucleotidase: Fbal_1309.
  Uridine => UMP. ATP + Uridine <=> ADP + UMP (R00964, EC 2.7.1.48). Catalysed by uridine kinase: Fbal_1858.
  UMP => Uracil. UMP + H2O <=> Uracil + D-Ribose 5-phosphate (R12955, EC 3.2.2.10). Catalysed by pyrimidine/purine-5'-nucleotide nucleosidase: Fbal_2807.
  Uridine => UMP. GTP + Uridine <=> GDP + UMP (R00968, EC 2.7.1.48). Catalysed by uridine kinase: Fbal_1858.
  Uridine <=> Uracil. Uridine + Orthophosphate <=> Uracil + alpha-D-Ribose 1-phosphate (R01876, EC 2.4.2.3). Catalysed by uridine phosphorylase: Fbal_0543, Fbal_3313.
  CMP => Cytidine. CMP + H2O <=> Cytidine + Orthophosphate (R00511, EC 3.1.3.5, 3.1.3.-). Catalysed by 5'-nucleotidase: Fbal_1250; 5'/3'-nucleotidase: 5'-nucleotidase; pyrimidine 5'-nucleotidase: Fbal_1309.
  Cytidine => CMP. ATP + Cytidine <=> ADP + CMP (R00513, EC 2.7.1.48). Catalysed by uridine kinase: Fbal_1858.
  CMP <=> CDP. ATP + CMP <=> ADP + CDP (R00512, EC 2.7.4.25). Catalysed by CMP/dCMP kinase: Fbal_1939.
  Cytidine => CMP. GTP + Cytidine <=> GDP + CMP (R00517, EC 2.7.1.48). Catalysed by uridine kinase: Fbal_1858.
  Cytidine => Uridine. Cytidine + H2O <=> Uridine + Ammonia (R01878, EC 3.5.4.5). Catalysed by cytidine deaminase: Fbal_1401.
  dCTP => dCMP. dCTP + H2O <=> dCMP + Diphosphate (R01668, EC 3.6.1.65). Catalysed by (d)CTP diphosphatase: Fbal_0702.
  dUMP => dUDP. ATP + dUMP <=> ADP + dUDP (R02098, EC 2.7.4.9). Catalysed by dTMP kinase: Fbal_1862.
  dUMP => Deoxyuridine. dUMP + H2O <=> Deoxyuridine + Orthophosphate (R02102, EC 3.1.3.5, 3.1.3.89, 3.1.3.-). Catalysed by 5'-nucleotidase: Fbal_1250; 5'/3'-nucleotidase: 5'-nucleotidase; 5'-deoxynucleotidase: Fbal_0710, Fbal_2374; pyrimidine 5'-nucleotidase: Fbal_1309.
  Deoxyuridine => dUMP. ATP + Deoxyuridine <=> ADP + dUMP (R02099, EC 2.7.1.21). Catalysed by thymidine kinase: Fbal_0983.
  dCMP => Deoxycytidine. dCMP + H2O <=> Deoxycytidine + Orthophosphate (R01664, EC 3.1.3.5, 3.1.3.89, 3.1.3.-). Catalysed by 5'-nucleotidase: Fbal_1250; 5'/3'-nucleotidase: 5'-nucleotidase; 5'-deoxynucleotidase: Fbal_0710, Fbal_2374; pyrimidine 5'-nucleotidase: Fbal_1309.
  dCMP <=> dCDP. ATP + dCMP <=> ADP + dCDP (R01665, EC 2.7.4.25). Catalysed by CMP/dCMP kinase: Fbal_1939.
  Deoxycytidine => Deoxyuridine. Deoxycytidine + H2O <=> Deoxyuridine + Ammonia (R02485, EC 3.5.4.5). Catalysed by cytidine deaminase: Fbal_1401.
  dCTP => dUTP. dCTP + H2O <=> dUTP + Ammonia (R02325, EC 3.5.4.13). Catalysed by dCTP deaminase: Fbal_1859.
  dTMP => Thymidine. dTMP + H2O <=> Thymidine + Orthophosphate (R01569, EC 3.1.3.5, 3.1.3.89, 3.1.3.-). Catalysed by 5'-nucleotidase: Fbal_1250; 5'/3'-nucleotidase: 5'-nucleotidase; 5'-deoxynucleotidase: Fbal_0710, Fbal_2374; pyrimidine 5'-nucleotidase: Fbal_1309.
  Thymidine => dTMP. ATP + Thymidine <=> ADP + dTMP (R01567, EC 2.7.1.21). Catalysed by thymidine kinase: Fbal_0983.
  dTMP => Thymine. dTMP + H2O <=> Thymine + 2-Deoxy-D-ribose 1-phosphate (R12956, EC 3.2.2.10). Catalysed by pyrimidine/purine-5'-nucleotide nucleosidase: Fbal_2807.
  Thymidine <=> Thymine. Thymidine + Orthophosphate <=> Thymine + 2-Deoxy-D-ribose 1-phosphate (R01570, EC 2.4.2.4). Catalysed by thymidine phosphorylase: Fbal_2856.
  dTTP => dTMP. dTTP + H2O <=> dTMP + Diphosphate (R11323, EC 3.6.1.9, 3.6.1.-). Catalysed by nucleoside triphosphate diphosphatase: Fbal_0843; nucleoside triphosphate pyrophosphatase: Fbal_3461.
  Inosine <=> IMP. ATP + Inosine <=> ADP + IMP (R01131, EC 2.7.1.73). Catalysed by inosine kinase: Fbal_1200, Fbal_1201.
  Adenosine <=> Adenine. Adenosine + Orthophosphate <=> Adenine + alpha-D-Ribose 1-phosphate (R01561, EC 2.4.2.1). Catalysed by purine-nucleoside phosphorylase: Fbal_1222; purine-nucleoside phosphorylase: Fbal_2102, Fbal_2854; purine-nucleoside/S-methyl-5'-thioadenosine phosphorylase / adenosine deaminase: Fbal_0801.
  Xanthine => Xanthosine 5'-phosphate. Xanthosine 5'-phosphate + Diphosphate <=> Xanthine + 5-Phospho-alpha-D-ribose 1-diphosphate (R02142, EC 2.4.2.22, 2.4.2.8). Catalysed by hypoxanthine phosphoribosyltransferase: Fbal_0584; xanthine phosphoribosyltransferase: Fbal_2728.
  Xanthosine 5'-phosphate => Xanthosine. Xanthosine 5'-phosphate + H2O <=> Xanthosine + Orthophosphate (R02719, EC 3.1.3.5). Catalysed by 5'-nucleotidase: Fbal_1250; 5'/3'-nucleotidase: 5'-nucleotidase.
  Xanthosine <=> Xanthine. Xanthosine + Orthophosphate <=> Xanthine + alpha-D-Ribose 1-phosphate (R02297, EC 2.4.2.1). Catalysed by purine-nucleoside phosphorylase: Fbal_1222; purine-nucleoside phosphorylase: Fbal_2102, Fbal_2854.
  ATP => AMP. ATP + H2O <=> AMP + Diphosphate (R00087, EC 3.6.1.9). Catalysed by nucleoside triphosphate diphosphatase: Fbal_0843.
  ATP => dATP. ATP + Formate <=> dATP + CO2 + H2O (R11634, EC 1.1.98.6). Catalysed by ribonucleoside-triphosphate reductase (formate): Fbal_1820.
  GTP => GMP. GTP + H2O <=> GMP + Diphosphate (R00426, EC 3.6.1.9). Catalysed by nucleoside triphosphate diphosphatase: Fbal_0843.
  GTP => dGTP. GTP + Formate <=> dGTP + CO2 + H2O (R11633, EC 1.1.98.6). Catalysed by ribonucleoside-triphosphate reductase (formate): Fbal_1820.
  UTP => UMP. UTP + H2O <=> UMP + Diphosphate (R00662, EC 3.6.1.9, 3.6.1.-). Catalysed by nucleoside triphosphate diphosphatase: Fbal_0843; nucleoside triphosphate pyrophosphatase: Fbal_3461.
  UTP => dUTP. UTP + Formate <=> dUTP + CO2 + H2O (R11635, EC 1.1.98.6). Catalysed by ribonucleoside-triphosphate reductase (formate): Fbal_1820.
  CTP => CMP. CTP + H2O <=> CMP + Diphosphate (R00515, EC 3.6.1.65, 3.6.1.9, 3.6.1.-). Catalysed by nucleoside triphosphate diphosphatase: Fbal_0843; nucleoside triphosphate pyrophosphatase: Fbal_3461; (d)CTP diphosphatase: Fbal_0702.
  CTP => dCTP. CTP + Formate <=> dCTP + CO2 + H2O (R11636, EC 1.1.98.6). Catalysed by ribonucleoside-triphosphate reductase (formate): Fbal_1820.
  Guanosine <=> GMP. ATP + Guanosine <=> ADP + GMP (R01228, EC 2.7.1.73). Catalysed by inosine kinase: Fbal_1200, Fbal_1201.
  XTP => Xanthosine 5'-phosphate. XTP + H2O <=> Xanthosine 5'-phosphate + Diphosphate (R02720, EC 3.6.1.66). Catalysed by XTP/dITP diphosphohydrolase: Fbal_2948.
  dIDP <=> dITP. ATP + dIDP <=> ADP + dITP (R03530, EC 2.7.4.6). Catalysed by nucleoside-diphosphate kinase: Fbal_2752.
  dITP => 2'-Deoxyinosine 5'-phosphate. dITP + H2O <=> 2'-Deoxyinosine 5'-phosphate + Diphosphate (R03531, EC 3.6.1.66). Catalysed by XTP/dITP diphosphohydrolase: Fbal_2948.
  2'-Deoxyinosine 5'-phosphate => Deoxyinosine. 2'-Deoxyinosine 5'-phosphate + H2O <=> Deoxyinosine + Orthophosphate (R12958, EC 3.1.3.5, 3.1.3.89). Catalysed by 5'-nucleotidase: Fbal_1250; 5'/3'-nucleotidase: 5'-nucleotidase; 5'-deoxynucleotidase: Fbal_0710, Fbal_2374.
  Deoxyinosine <=> Hypoxanthine. Deoxyinosine + Orthophosphate <=> Hypoxanthine + 2-Deoxy-D-ribose 1-phosphate (R02748, EC 2.4.2.1). Catalysed by purine-nucleoside phosphorylase: Fbal_1222; purine-nucleoside phosphorylase: Fbal_2102, Fbal_2854.
  XTP => XDP. XTP + H2O <=> XDP + Orthophosphate (R12589, EC 3.6.1.73). Catalysed by inosine/xanthosine triphosphatase: Fbal_3327.
  ITP => IDP. ITP + H2O <=> IDP + Orthophosphate (R00719, EC 3.6.1.73). Catalysed by inosine/xanthosine triphosphatase: Fbal_3327.
  IDP <=> ITP. ATP + IDP <=> ADP + ITP (R00722, EC 2.7.4.6). Catalysed by nucleoside-diphosphate kinase: Fbal_2752.
  dAMP <=> dADP. ATP + dAMP <=> ADP + dADP (R01547, EC 2.7.4.3). Catalysed by adenylate kinase: Fbal_1187.
  dAMP => Deoxyadenosine. dAMP + H2O <=> Deoxyadenosine + Orthophosphate (R02088, EC 3.1.3.5, 3.1.3.89). Catalysed by 5'-nucleotidase: Fbal_1250; 5'/3'-nucleotidase: 5'-nucleotidase; 5'-deoxynucleotidase: Fbal_0710, Fbal_2374.
  Deoxyadenosine => Deoxyinosine. Deoxyadenosine + H2O <=> Deoxyinosine + Ammonia (R02556, EC 3.5.4.4). Catalysed by adenosine deaminase: Fbal_2181.
  Deoxyadenosine <=> Adenine. Deoxyadenosine + Orthophosphate <=> Adenine + 2-Deoxy-D-ribose 1-phosphate (R02557, EC 2.4.2.1). Catalysed by purine-nucleoside phosphorylase: Fbal_1222; purine-nucleoside phosphorylase: Fbal_2102, Fbal_2854.

## Modules complete in this genome
  Adenine ribonucleotide biosynthesis, IMP => ADP,ATP (M00049)
  Guanine ribonucleotide biosynthesis, IMP => GDP,GTP (M00050)
  Pyrimidine ribonucleotide biosynthesis, UMP => UDP/UTP,CDP/CTP (M00052)
  Deoxyribonucleotide biosynthesis, ADP/GDP/CDP/UDP => dATP/dGTP/dCTP/dUTP (M00053)
  Pyrimidine deoxyribonucleotide biosynthesis, UDP => dTTP (M00938)
